One subsystem of model_updatedBiggDatabase (BioSystemsUM/bit-analysis), a genome-scale metabolic model of an organism or community that the file does not name: 265 reactions and 28 genes (part 1 of 2).
The model file names no subsystems; reactions are grouped by the subsystem or pathway that their identifiers have in BiGG, VMH, KEGG or MetaCyc, so a group may be only a fragment of its pathway.

1. 2pglyc cx→2pglyc c
   2pglyc cx 2-Phosphoglycolate [carboxyzome] -> 2pglyc c 2-Phosphoglycolate [cytosol]

2. 3hoxpac_e⇌
   3hoxpac e 3 Hydroxyphenylacetic acid C8H8O3 [extracellular space] -> 3hoxpac_e_3 Hydroxyphenylacetic acid C8H8O3_C8H8O3 [outside]

3. o2 e⇌o2 c
   o2 e O2 O2 [extracellular space] <-> o2 c O2 O2 [cytosol]

4. glyclt_e⇌
   glyclt e Glycolate C2H3O3 [extracellular space] -> glyclt_e_Glycolate C2H3O3_C2H3O3 [outside]

5. cobalt2 e⇌cobalt2 p
   cobalt2 e Co2+ [extracellular space] <-> cobalt2 p Co2+ [periplasm]

6. atp c+h2o c+cobalt2 p→adp c+cobalt2 c+h c+pi c
   cobalt2 p Co2+ [periplasm] + atp c ATP C10H12N5O13P3 [cytosol] + h2o c H2O H2O [cytosol] -> pi c Phosphate [cytosol] + adp c ADP C10H12N5O10P2 [cytosol] + h c H+ [cytosol] + cobalt2 c Co2+ [cytosol]

7. ala L e+h e⇌ala L c+h c
   h e H+ [extracellular space] + ala L e L-Alanine [extracellular space] <-> h c H+ [cytosol] + ala L c L-Alanine [cytosol]

8. h c⇌h cx
   h c H+ [cytosol] <-> h cx H+ [carboxyzome]

9. 2.0h c+2.0ficytcc553 c+mql6 c→4.0h e+mqn6 c+2.0focytcc553 c
   2 h c H+ [cytosol] + 2 ficytcc553 c Ferricytochrome c-553 [cytosol] + mql6 c Menaquinol 6 [cytosol] -> 4 h e H+ [extracellular space] + 2 focytcc553 c Ferrocytochrome c-553 [cytosol] + mqn6 c Menaquinone 6 [cytosol]

10. h e+ser D e→h c+ser D c
   h e H+ [extracellular space] + ser D e D-Serine [extracellular space] -> h c H+ [cytosol] + ser D c D-Serine [cytosol]

11. ac e+h e⇌ac c+h c
   ac e Acetate [extracellular space] + h e H+ [extracellular space] <-> ac c Acetate [cytosol] + h c H+ [cytosol]

12. 7.6h c+o2 c+4.0pcrd u→2.0h2o c+3.6h u+4.0pcox u
   7.6 h c H+ [cytosol] + 4 pcrd u Plastocyanin(Cu+) [thylakoid] + o2 c O2 O2 [cytosol] -> 3.6 h u H+ [thylakoid] + 4 pcox u Plastocyanin(Cu2+) [thylakoid] + 2 h2o c H2O H2O [cytosol]

13. 3.0adp c+3.0pi c+13.0h u⇌3.0atp c+10.0h c+3.0h2o c
   3 pi c Phosphate [cytosol] + 3 adp c ADP C10H12N5O10P2 [cytosol] + 13 h u H+ [thylakoid] <-> 10 h c H+ [cytosol] + 3 atp c ATP C10H12N5O13P3 [cytosol] + 3 h2o c H2O H2O [cytosol]

14. no3 c+h e⇌h c+no3 e
   h e H+ [extracellular space] + no3 c Nitrate [cytosol] <-> h c H+ [cytosol] + no3 e Nitrate [extracellular space]

15. 2.0h c+0.5o2 c+q8h2 c→h2o c+q8 c+2.0h e
   2 h c H+ [cytosol] + q8h2 c Ubiquinol-8 [cytosol] + 0.5 o2 c O2 O2 [cytosol] -> 2 h e H+ [extracellular space] + q8 c Ubiquinone-8 [cytosol] + h2o c H2O H2O [cytosol]

16. h e+ura e→h c+ura c
   ura e Uracil [extracellular space] + h e H+ [extracellular space] -> h c H+ [cytosol] + ura c Uracil [cytosol]

17. etoh e+h e⇌etoh c+h c
   h e H+ [extracellular space] + etoh e Ethanol [extracellular space] <-> etoh c Ethanol [cytosol] + h c H+ [cytosol]

18. glc D e+h e⇌glc D c+h c
   h e H+ [extracellular space] + glc D e D-Glucose [extracellular space] <-> h c H+ [cytosol] + glc D c D-Glucose [cytosol]
   Genes: WP_004088671 or WP_004087671

19. 3.0h c+nadph c+mqn6 c→nadp c+2.0h e+mql6 c
   3 h c H+ [cytosol] + nadph c Nicotinamide adenine dinucleotide phosphate - reduced [cytosol] + mqn6 c Menaquinone 6 [cytosol] -> nadp c Nicotinamide adenine dinucleotide phosphate [cytosol] + 2 h e H+ [extracellular space] + mql6 c Menaquinol 6 [cytosol]

20. h e+orot e→h c+orot c
   h e H+ [extracellular space] + orot_e_Orotate C5H3N2O4 [extracellular space] -> h c H+ [cytosol] + orot c Orotate C5H3N2O4 [cytosol]

21. acac e+h e⇌acac c+h c
   h e H+ [extracellular space] + acac e Acetoacetate [extracellular space] <-> h c H+ [cytosol] + acac c Acetoacetate [cytosol]

22. etha e+h e⇌etha c+h c
   h e H+ [extracellular space] + etha e Ethanolamine [extracellular space] <-> h c H+ [cytosol] + etha c Ethanolamine [cytosol]

23. akg e+h e⇌akg c+h c
   akg e 2-Oxoglutarate [extracellular space] + h e H+ [extracellular space] <-> akg c 2-Oxoglutarate [cytosol] + h c H+ [cytosol]
   Genes: WP_004089061

24. 5.0h c+2.0fdxrd c+pq um→2.0fdxox c+3.0h u+pqh2 um
   5 h c H+ [cytosol] + 2 fdxrd c Reduced ferredoxin [cytosol] + pq um Plastoquinone [thylakoid membrane] -> 2 fdxox c Oxidized ferredoxin [cytosol] + 3 h u H+ [thylakoid] + pqh2 um Plastoquinol [thylakoid membrane]

25. succ c+pq um⇌fum c+pqh2 um
   succ c Succinate [cytosol] + pq um Plastoquinone [thylakoid membrane] <-> fum c Fumarate [cytosol] + pqh2 um Plastoquinol [thylakoid membrane]

26. fum c+h e→h c+fum e
   fum c Fumarate [cytosol] + h e H+ [extracellular space] -> h c H+ [cytosol] + fum e Fumarate [extracellular space]

27. fum e+2.0h e→fum c+2.0h c
   fum e Fumarate [extracellular space] + 2 h e H+ [extracellular space] -> 2 h c H+ [cytosol] + fum c Fumarate [cytosol]
   Genes: WP_004084487 or WP_004089027 or WP_027700422

28. ala D e+h e⇌ala D c+h c
   ala D e D-Alanine [extracellular space] + h e H+ [extracellular space] <-> h c H+ [cytosol] + ala D c D-Alanine [cytosol]

29. ala D c+ppeptido c→0.8ala D e+0.9208peptido c
   ppeptido c Ppeptido [cytosol] + ala D c D-Alanine [cytosol] -> 0.8 ala D e D-Alanine [extracellular space] + 0.9208 peptido c Peptido [cytosol]

30. gly e+h e⇌gly c+h c
   h e H+ [extracellular space] + gly e Glycine [extracellular space] <-> h c H+ [cytosol] + gly c Glycine [cytosol]

31. gly e+na1 e⇌gly c+na1 c
   na1 e Sodium [extracellular space] + gly e Glycine [extracellular space] <-> na1 c Sodium [cytosol] + gly c Glycine [cytosol]

32. na1 c+h p→h c+na1 p
   na1 c Sodium [cytosol] + h p H+ [periplasm] -> h c H+ [cytosol] + na1 p Sodium [periplasm]
   Genes: WP_004089535

33. h e+lys L e⇌h c+lys L c
   h e H+ [extracellular space] + lys L e L-Lysine [extracellular space] <-> h c H+ [cytosol] + lys L c L-Lysine [cytosol]

34. adp c+pi c+4.0h e⇌atp c+3.0h c+h2o c, EC 3.6.3.14
   pi c Phosphate [cytosol] + adp c ADP C10H12N5O10P2 [cytosol] + 4 h e H+ [extracellular space] <-> 3 h c H+ [cytosol] + atp c ATP C10H12N5O13P3 [cytosol] + h2o c H2O H2O [cytosol]

35. cit e+h e⇌cit c+h c
   h e H+ [extracellular space] + cit e Citrate [extracellular space] <-> h c H+ [cytosol] + cit c Citrate [cytosol]

36. h e+no3 e⇌h c+no3 c
   h e H+ [extracellular space] + no3 e Nitrate [extracellular space] <-> h c H+ [cytosol] + no3 c Nitrate [cytosol]

37. h e+pyr e⇌h c+pyr c
   h e H+ [extracellular space] + pyr e Pyruvate [extracellular space] <-> h c H+ [cytosol] + pyr c Pyruvate [cytosol]

38. h e+succ e⇌h c+succ c
   h e H+ [extracellular space] + succ e Succinate [extracellular space] <-> h c H+ [cytosol] + succ c Succinate [cytosol]
   Genes: WP_004084487 or WP_004089027 or WP_027700422

39. cys L e+h e⇌cys L c+h c
   h e H+ [extracellular space] + cys L e L-Cysteine [extracellular space] <-> h c H+ [cytosol] + cys L c L-Cysteine [cytosol]

40. mal L c+succ e⇌succ c+mal L e
   mal L c L-Malate [cytosol] + succ e Succinate [extracellular space] <-> succ c Succinate [cytosol] + mal L e L-Malate [extracellular space]

41. 2.0h e+mal L e→2.0h c+mal L c
   2 h e H+ [extracellular space] + mal L e L-Malate [extracellular space] -> 2 h c H+ [cytosol] + mal L c L-Malate [cytosol]
   Genes: WP_004084487 or WP_004089027 or WP_027700422

42. succ c+fum e→fum c+succ e
   fum e Fumarate [extracellular space] + succ c Succinate [cytosol] -> fum c Fumarate [cytosol] + succ e Succinate [extracellular space]

43. atp c+h2o c+succ e→adp c+h c+pi c+succ c
   atp c ATP C10H12N5O13P3 [cytosol] + h2o c H2O H2O [cytosol] + succ e Succinate [extracellular space] -> pi c Phosphate [cytosol] + adp c ADP C10H12N5O10P2 [cytosol] + h c H+ [cytosol] + succ c Succinate [cytosol]

44. na1 e⇌na1 p
   na1 e Sodium [extracellular space] <-> na1 p Sodium [periplasm]

45. na1 e⇌na1 c
   na1 e Sodium [extracellular space] <-> na1 c Sodium [cytosol]

46. o2 c+2.0pqh2 um→2.0h2o c+2.0pq um
   2 pqh2 um Plastoquinol [thylakoid membrane] + o2 c O2 O2 [cytosol] -> 2 h2o c H2O H2O [cytosol] + 2 pq um Plastoquinone [thylakoid membrane]

47. dhor S c+pq um→orot c+pqh2 um
   dhor S c (S)-Dihydroorotate [cytosol] + pq um Plastoquinone [thylakoid membrane] -> pqh2 um Plastoquinol [thylakoid membrane] + orot c Orotate C5H3N2O4 [cytosol]
   Genes: WP_004084759

48. h e+phe L e→h c+phe L c
   h e H+ [extracellular space] + phe L e L-Phenylalanine [extracellular space] -> h c H+ [cytosol] + phe L c L-Phenylalanine [cytosol]

49. phe L e⇌phe L c
   phe L e L-Phenylalanine [extracellular space] <-> phe L c L-Phenylalanine [cytosol]

50. h e+his L e→h c+his L c
   h e H+ [extracellular space] + his L e L-Histidine [extracellular space] -> h c H+ [cytosol] + his L c L-Histidine [cytosol]

51. h e+mal D e→h c+mal D c
   h e H+ [extracellular space] + mal D e D-Malate [extracellular space] -> h c H+ [cytosol] + mal D c D-Malate [cytosol]

52. nadh c+nadp c+2.0h e→2.0h c+nad c+nadph c, EC 1.6.1.1
   nadh c Nicotinamide adenine dinucleotide - reduced [cytosol] + nadp c Nicotinamide adenine dinucleotide phosphate [cytosol] + 2 h e H+ [extracellular space] -> 2 h c H+ [cytosol] + nadph c Nicotinamide adenine dinucleotide phosphate - reduced [cytosol] + nad c Nicotinamide adenine dinucleotide [cytosol]
   Genes: WP_004572888

53. h e+met L e→h c+met L c
   h e H+ [extracellular space] + met L e L-Methionine [extracellular space] -> h c H+ [cytosol] + met L c L-Methionine [cytosol]

54. asp L e+h e→asp L c+h c
   h e H+ [extracellular space] + asp L e L-Aspartate [extracellular space] -> h c H+ [cytosol] + asp L c L-Aspartate [cytosol]
   Genes: WP_004084487 or WP_004089027 or WP_027700422

55. gal e+h e→gal c+h c
   h e H+ [extracellular space] + gal e D-Galactose [extracellular space] -> h c H+ [cytosol] + gal c D-Galactose [cytosol]
   Genes: WP_004088671 or WP_004087671

56. h e+2pg e→2pg c+h c
   h e H+ [extracellular space] + 2pg e D-Glycerate 2-phosphate [extracellular space] -> h c H+ [cytosol] + 2pg c D-Glycerate 2-phosphate [cytosol]

57. cytd e+h e→cytd c+h c
   h e H+ [extracellular space] + cytd e Cytidine [extracellular space] -> h c H+ [cytosol] + cytd c Cytidine [cytosol]

58. h e+icit e→h c+icit c
   icit e Isocitrate [extracellular space] + h e H+ [extracellular space] -> h c H+ [cytosol] + icit c Isocitrate [cytosol]

59. h e+uri e→h c+uri c
   h e H+ [extracellular space] + uri e Uridine [extracellular space] -> h c H+ [cytosol] + uri c Uridine [cytosol]

60. dgsn e+h e→dgsn c+h c
   dgsn e Deoxyguanosine [extracellular space] + h e H+ [extracellular space] -> h c H+ [cytosol] + dgsn c Deoxyguanosine [cytosol]

61. adn e+h e→adn c+h c
   h e H+ [extracellular space] + adn e Adenosine [extracellular space] -> h c H+ [cytosol] + adn c Adenosine [cytosol]

62. ade e+h e→ade c+h c
   h e H+ [extracellular space] + ade e Adenine [extracellular space] -> ade c Adenine [cytosol] + h c H+ [cytosol]

63. h e+ser L e→h c+ser L c
   h e H+ [extracellular space] + ser L e L-Serine [extracellular space] -> h c H+ [cytosol] + ser L c L-Serine [cytosol]

64. h e+trp L e→h c+trp L c
   h e H+ [extracellular space] + trp L e L-Tryptophan [extracellular space] -> h c H+ [cytosol] + trp L c L-Tryptophan [cytosol]
   Genes: WP_004088146 or WP_004090194

65. dad 2 e+h e→dad 2 c+h c
   h e H+ [extracellular space] + dad 2 e Deoxyadenosine [extracellular space] -> h c H+ [cytosol] + dad 2 c Deoxyadenosine [cytosol]

66. gln L e+h e→gln L c+h c
   h e H+ [extracellular space] + gln L e L-Glutamine [extracellular space] -> h c H+ [cytosol] + gln L c L-Glutamine [cytosol]

67. gln L e⇌gln L c
   gln L e L-Glutamine [extracellular space] <-> gln L c L-Glutamine [cytosol]

68. h e+malt e→h c+malt c
   h e H+ [extracellular space] + malt e Maltose C12H22O11 [extracellular space] -> h c H+ [cytosol] + malt c Maltose C12H22O11 [cytosol]

69. h e+xan e→h c+xan c
   h e H+ [extracellular space] + xan e Xanthine [extracellular space] -> h c H+ [cytosol] + xan c Xanthine [cytosol]

70. h e+glcn D e→h c+glcn D c
   h e H+ [extracellular space] + glcn__D_e_D Gluconate C6H11O7 [extracellular space] -> h c H+ [cytosol] + glcn__D_c_D Gluconate C6H11O7 [cytosol]

71. duri e+h e→duri c+h c
   h e H+ [extracellular space] + duri e Deoxyuridine [extracellular space] -> h c H+ [cytosol] + duri c Deoxyuridine [cytosol]

72. h e+thymd e→h c+thymd c
   thymd e Thymidine C10H14N2O5 [extracellular space] + h e H+ [extracellular space] -> thymd c Thymidine C10H14N2O5 [cytosol] + h c H+ [cytosol]

73. dcyt e+h e→dcyt c+h c
   h e H+ [extracellular space] + dcyt e Deoxycytidine [extracellular space] -> h c H+ [cytosol] + dcyt c Deoxycytidine [cytosol]

74. h e+3pg e→3pg c+h c
   h e H+ [extracellular space] + 3pg e 3-Phospho-D-glycerate [extracellular space] -> h c H+ [cytosol] + 3pg c 3-Phospho-D-glycerate [cytosol]

75. h e+ppa e→h c+ppa c
   h e H+ [extracellular space] + ppa e Propionate (n-C3:0) [extracellular space] -> h c H+ [cytosol] + ppa c Propionate (n-C3:0) [cytosol]

76. h e+tyr L e→h c+tyr L c
   h e H+ [extracellular space] + tyr L e L-Tyrosine [extracellular space] -> tyr L c L-Tyrosine [cytosol] + h c H+ [cytosol]
   Genes: WP_004088146 or WP_004090194

77. tyr L e⇌tyr L c
   tyr L e L-Tyrosine [extracellular space] <-> tyr L c L-Tyrosine [cytosol]

78. h e+glu D e→glu D c+h c
   h e H+ [extracellular space] + glu D e D-Glutamate [extracellular space] -> h c H+ [cytosol] + glu D c D-Glutamate [cytosol]

79. asn L e+h e→asn L c+h c
   asn L e L-Asparagine [extracellular space] + h e H+ [extracellular space] -> h c H+ [cytosol] + asn L c L-Asparagine [cytosol]

80. gsn e+h e→gsn c+h c
   h e H+ [extracellular space] + gsn e Guanosine [extracellular space] -> h c H+ [cytosol] + gsn c Guanosine [cytosol]

81. arg L e+h e→arg L c+h c
   arg L e L-Arginine [extracellular space] + h e H+ [extracellular space] -> h c H+ [cytosol] + arg L c L-Arginine [cytosol]

82. h e+tre e→h c+tre c
   tre e Trehalose [extracellular space] + h e H+ [extracellular space] -> h c H+ [cytosol] + tre c Trehalose [cytosol]

83. h e+thr L e→h c+thr L c
   thr L e L-Threonine [extracellular space] + h e H+ [extracellular space] -> thr L c L-Threonine [cytosol] + h c H+ [cytosol]

84. h e+pro L e→h c+pro L c
   pro L e L-Proline [extracellular space] + h e H+ [extracellular space] -> h c H+ [cytosol] + pro L c L-Proline [cytosol]
   Genes: WP_004089061

85. no3 e⇌no3 p
   no3 e Nitrate [extracellular space] <-> no3 p Nitrate [periplasm]

86. atp c+h2o c+no3 p→adp c+h c+no3 c+pi c, EC 3.6.3.26
   no3 p Nitrate [periplasm] + atp c ATP C10H12N5O13P3 [cytosol] + h2o c H2O H2O [cytosol] -> pi c Phosphate [cytosol] + adp c ADP C10H12N5O10P2 [cytosol] + h c H+ [cytosol] + no3 c Nitrate [cytosol]

87. xyl D e→xu5p D c
   xyl D e D-Xylose [extracellular space] -> xu5p D c D-Xylulose 5-phosphate [cytosol]

88. pep c+xyl D e→pyr c+xu5p D c
   xyl D e D-Xylose [extracellular space] + pep c Phosphoenolpyruvate [cytosol] -> xu5p D c D-Xylulose 5-phosphate [cytosol] + pyr c Pyruvate [cytosol]

89. atp c+h2o c+ser L e→adp c+h c+pi c+ser L c
   atp c ATP C10H12N5O13P3 [cytosol] + h2o c H2O H2O [cytosol] + ser L e L-Serine [extracellular space] -> pi c Phosphate [cytosol] + adp c ADP C10H12N5O10P2 [cytosol] + h c H+ [cytosol] + ser L c L-Serine [cytosol]

90. atp c+h2o c+glc D e→adp c+glc D c+h c+pi c, EC 3.6.3.17
   glc D e D-Glucose [extracellular space] + atp c ATP C10H12N5O13P3 [cytosol] + h2o c H2O H2O [cytosol] -> pi c Phosphate [cytosol] + adp c ADP C10H12N5O10P2 [cytosol] + h c H+ [cytosol] + glc D c D-Glucose [cytosol]

91. lcts_e⇌
   lcts e Lactose C12H22O11 [extracellular space] -> lcts_e_Lactose C12H22O11_C12H22O11 [outside]

92. photon570_e⇌
   photon570 e Photon (560nm-580nm) [extracellular space] <-> photon570_e_Photon (560nm-580nm)_Z [outside]

93. 0.92caro c+0.08zeax c+photon510 e→0.92bcaro exc c+0.08zeax exc c
   photon510 e Photon (500nm-520nm) [extracellular space] + 0.08 zeax c Zeaxanthin [cytosol] + 0.92 caro c Beta-Carotene [cytosol] -> 0.08 zeax exc c Zeaxanthin (excited) [cytosol] + 0.92 bcaro exc c Excited beta-carotene [cytosol]

94. atp c+h2o c+so4 e→adp c+h c+pi c+so4 c, EC 3.6.3.25
   so4 e Sulfate [extracellular space] + atp c ATP C10H12N5O13P3 [cytosol] + h2o c H2O H2O [cytosol] -> pi c Phosphate [cytosol] + adp c ADP C10H12N5O10P2 [cytosol] + h c H+ [cytosol] + so4 c Sulfate [cytosol]
   Genes: WP_004089690 and WP_011098310 and WP_004088715 and WP_004088487

95. arab L e⇌arab L c
   arab L e L-Arabinose [extracellular space] <-> arab L c L-Arabinose [cytosol]

96. aa e⇌aa c
   aa e Acrylamide [extracellular space] <-> aa c Acrylamide [cytosol]

97. pqh2 c→pqh2 cm
   pqh2 c Plastoquinol [cytosol] -> pqh2 cm Plastoquinol [cytosolic membrane]

98. photon410_e⇌
   photon410 e Photon (400nm-420nm) [extracellular space] <-> photon410_e_Photon (400nm-420nm)_Z [outside]

99. o2 c→o2 cx
   o2 c O2 O2 [cytosol] -> o2 cx O2 O2 [carboxyzome]

100. h2o e⇌h2o p
   h2o e H2O H2O [extracellular space] <-> h2o p H2O H2O [periplasm]

101. co2 p⇌co2 c
   co2 p CO2 CO2 [periplasm] <-> co2 c CO2 CO2 [cytosol]

102. fe3 e⇌fe3 p
   fe3 e Iron (Fe3+) [extracellular space] <-> fe3 p Iron (Fe3+) [periplasm]

103. atp c+h2o c+fe3 p→adp c+fe3 c+h c+pi c, EC 3.6.3.30
   fe3 p Iron (Fe3+) [periplasm] + atp c ATP C10H12N5O13P3 [cytosol] + h2o c H2O H2O [cytosol] -> pi c Phosphate [cytosol] + adp c ADP C10H12N5O10P2 [cytosol] + h c H+ [cytosol] + fe3 c Iron (Fe3+) [cytosol]

104. atp c+h2o c+asn L e→adp c+asn L c+h c+pi c
   asn L e L-Asparagine [extracellular space] + atp c ATP C10H12N5O13P3 [cytosol] + h2o c H2O H2O [cytosol] -> pi c Phosphate [cytosol] + adp c ADP C10H12N5O10P2 [cytosol] + h c H+ [cytosol] + asn L c L-Asparagine [cytosol]

105. photon530_e⇌
   photon530 e Photon (520nm-540nm) [extracellular space] <-> photon530_e_Photon (520nm-540nm)_Z [outside]

106. xyl D e⇌xyl D c
   xyl D e D-Xylose [extracellular space] <-> xyl D c D-Xylose [cytosol]

107. atp c+h2o c+pro L e→adp c+h c+pi c+pro L c
   pro L e L-Proline [extracellular space] + atp c ATP C10H12N5O13P3 [cytosol] + h2o c H2O H2O [cytosol] -> pi c Phosphate [cytosol] + adp c ADP C10H12N5O10P2 [cytosol] + h c H+ [cytosol] + pro L c L-Proline [cytosol]

108. atp c+h2o c+LalaDgluMdapDala p→LalaDgluMdapDala c+adp c+h c+pi c
   LalaDgluMdapDala p L-alanine-D-glutamate-meso-2,6-diaminoheptanedioate-D-alanine [periplasm] + atp c ATP C10H12N5O13P3 [cytosol] + h2o c H2O H2O [cytosol] -> pi c Phosphate [cytosol] + adp c ADP C10H12N5O10P2 [cytosol] + h c H+ [cytosol] + LalaDgluMdapDala c L-alanine-D-glutamate-meso-2,6-diaminoheptanedioate-D-alanine [cytosol]

109. ptrc e⇌ptrc p
   ptrc e Putrescine [extracellular space] <-> ptrc p Putrescine [periplasm]

110. atp c+h2o c+ni2 e→adp c+h c+ni2 c+pi c, EC 3.6.3.24
   ni2 e Nickel [extracellular space] + atp c ATP C10H12N5O13P3 [cytosol] + h2o c H2O H2O [cytosol] -> pi c Phosphate [cytosol] + adp c ADP C10H12N5O10P2 [cytosol] + h c H+ [cytosol] + ni2 c Nickel [cytosol]

111. cl e⇌cl p
   cl e Chloride [extracellular space] <-> cl p Chloride [periplasm]

112. atp c+h2o c+alaala p→adp c+alaala c+h c+pi c
   alaala p D-Alanyl-D-alanine [periplasm] + atp c ATP C10H12N5O13P3 [cytosol] + h2o c H2O H2O [cytosol] -> pi c Phosphate [cytosol] + adp c ADP C10H12N5O10P2 [cytosol] + h c H+ [cytosol] + alaala c D-Alanyl-D-alanine [cytosol]

113. fe3_e⇌
   fe3 e Iron (Fe3+) [extracellular space] <-> fe3_e_Iron (Fe3+)_Fe [outside]

114. h2o u⇌h2o c
   h2o u H2O H2O [thylakoid] <-> h2o c H2O H2O [cytosol]

115. glyc3p_e⇌
   glyc3p e Glycerol 3-phosphate [extracellular space] -> glyc3p_e_Glycerol 3-phosphate_C3H7O6P [outside]

116. no_e⇌
   no e Nitric oxide [extracellular space] -> no_e_Nitric oxide_NO [outside]

117. acald e⇌acald c
   acald e Acetaldehyde [extracellular space] <-> acald c Acetaldehyde [cytosol]

118. photon630_e⇌
   photon630 e Photon (620nm-640nm) [extracellular space] <-> photon630_e_Photon (620nm-640nm)_Z [outside]

119. 0.276caro c+0.024zeax c+0.7cholphya c+photon450 e→0.7chla soret exc c+0.276bcaro exc c+0.024zeax exc c
   0.024 zeax c Zeaxanthin [cytosol] + photon450 e Photon (417 to 472 nm, indigo/blue) [extracellular space] + 0.276 caro c Beta-Carotene [cytosol] + 0.7 cholphya c Chlorophyll a [cytosol] -> 0.024 zeax exc c Zeaxanthin (excited) [cytosol] + 0.276 bcaro exc c Excited beta-carotene [cytosol] + 0.7 chla soret exc c Excited chlorophyll A, Soret band (short wavelength) [cytosol]

120. co_c⇌
   co c Carbon monoxide [cytosol] -> co_c_Carbon monoxide_CO [outside]

121. fe2 e⇌fe2 p
   fe2 e Fe2+ mitochondria [extracellular space] <-> fe2 p Fe2+ mitochondria [periplasm]

122. phycy c+photon590 e→phycy exc c
   photon590 e Photon (580nm-600nm) [extracellular space] + phycy c (3Z)-Phycocyanobilin [cytosol] -> phycy exc c Excited phycocyanin [cytosol]

123. photon490_e⇌
   photon490 e Photon (451 to 526 nm, blue/green) [extracellular space] <-> photon490_e_Photon (451 to 526 nm, blue/green)_Z [outside]

124. ni2 e⇌ni2 p
   ni2 e Nickel [extracellular space] <-> ni2 p Nickel [periplasm]

125. pep c+acgam e→acgam6p c+pyr c
   acgam e N-Acetyl-D-glucosamine [extracellular space] + pep c Phosphoenolpyruvate [cytosol] -> pyr c Pyruvate [cytosol] + acgam6p c N-Acetyl-D-glucosamine 6-phosphate [cytosol]

126. ppa_e⇌
   ppa e Propionate (n-C3:0) [extracellular space] -> ppa_e_Propionate (n-C3:0)_C3H5O2 [outside]

127. nh4 e⇌nh4 c
   nh4 e Ammonium [extracellular space] <-> nh4 c Ammonium [cytosol]
   Genes: WP_004572935

128. nh4 p⇌nh4 c
   nh4 p Ammonium [periplasm] <-> nh4 c Ammonium [cytosol]
   Genes: WP_004572935

129. so4 e⇌so4 p
   so4 e Sulfate [extracellular space] <-> so4 p Sulfate [periplasm]

130. atp c+h2o c+so4 p→adp c+h c+pi c+so4 c, EC 3.6.3.25
   so4 p Sulfate [periplasm] + atp c ATP C10H12N5O13P3 [cytosol] + h2o c H2O H2O [cytosol] -> pi c Phosphate [cytosol] + adp c ADP C10H12N5O10P2 [cytosol] + h c H+ [cytosol] + so4 c Sulfate [cytosol]
   Genes: (WP_011098310 and WP_004088715 and WP_004088487) or (WP_004088715 and WP_004088487)

131. 0.092caro c+0.008zeax c+0.9cholphya c+photon410 e→0.9chla soret exc c+0.092bcaro exc c+0.008zeax exc c
   0.008 zeax c Zeaxanthin [cytosol] + photon410 e Photon (400nm-420nm) [extracellular space] + 0.092 caro c Beta-Carotene [cytosol] + 0.9 cholphya c Chlorophyll a [cytosol] -> 0.008 zeax exc c Zeaxanthin (excited) [cytosol] + 0.092 bcaro exc c Excited beta-carotene [cytosol] + 0.9 chla soret exc c Excited chlorophyll A, Soret band (short wavelength) [cytosol]

132. melib_e⇌
   melib e Melibiose C12H22O11 [extracellular space] -> melib_e_Melibiose C12H22O11_C12H22O11 [outside]

133. atp c+h2o c+man e→adp c+h c+man c+pi c
   man e D-Mannose [extracellular space] + atp c ATP C10H12N5O13P3 [cytosol] + h2o c H2O H2O [cytosol] -> man c D-Mannose [cytosol] + pi c Phosphate [cytosol] + adp c ADP C10H12N5O10P2 [cytosol] + h c H+ [cytosol]

134. glyb_e⇌
   glyb e Glycine betaine [extracellular space] -> glyb_e_Glycine betaine_C5H11NO2 [outside]

Subsystem: Transport